UMP biosynthesis III in an organism or community that the file does not name
Subsystem of GCA_002925905.1 (dienerlab/2026_strain_course), a genome-scale metabolic model of an organism or community that the file does not name. It holds 7 reactions and 7 genes.

1. hydrogen-carbonate:L-glutamine amido-ligase (ADP-forming, carbamate-phosphorylating), EC 6.3.5.5
   H2O + 2 ATP + L-Glutamine + H2CO3 => Phosphate + 2 H+ + 2 ADP + L-Glutamate + Carbamoylphosphate  (cytosol)
   Genes: PRDB01000001_1_1000 and PRDB01000001_1_1001

2. Carbamoyl-phosphate:L-aspartate carbamoyltransferase, EC 2.1.3.2
   Carbamoylphosphate + L-Aspartate <=> Phosphate + H+ + N-Carbamoyl-L-aspartate  (cytosol)
   Genes: PRDB01000001_1_745 or PRDB01000001_1_746

3. (S)-Dihydroorotate amidohydrolase, EC 3.5.2.3
   H2O + S-Dihydroorotate <=> H+ + N-Carbamoyl-L-aspartate  (cytosol)
   Genes: PRDB01000011_1_134

4. Orotidine-5'-phosphate:diphosphate phospho-alpha-D-ribosyl-transferase, EC 2.4.2.10
   PRPP + Orotate => PPi + H+ + Orotidylic acid  (cytosol)
   Genes: PRDB01000001_1_93

5. orotidine-5'-phosphate carboxy-lyase (UMP-forming), EC 4.1.1.23
   H+ + Orotidylic acid => CO2 + UMP  (cytosol)
   Genes: PRDB01000021_1_38

6. rxn07456, EC 6.3.5.5
   NH3 + 2 ATP + H2CO3 => Phosphate + 2 H+ + 2 ADP + Carbamoylphosphate  (cytosol)
   Genes: PRDB01000001_1_1000 and PRDB01000001_1_1001

7. 5-fluorouridine monophosphate:diphosphate phospho-alpha-D-ribosyl-transferase, EC 2.4.2.10
   PRPP + 5-FU => PPi + 5-Fluorouridine monophosphate  (cytosol)
   Genes: PRDB01000001_1_93

Genes: PRDB01000001_1_1000, PRDB01000001_1_1001, PRDB01000021_1_38, PRDB01000001_1_745, PRDB01000001_1_746, PRDB01000001_1_93, PRDB01000011_1_134